One subsystem of Path2Models BMID000000142579, a genome-scale metabolic model of Taylorella asinigenitalis 14/45: 3 reactions and 1 gene.
The model assigns no subsystems; reactions are grouped by the KEGG pathway of their KEGG reaction, so a group may be only a fragment of its pathway. Arrows are two-way because the pipeline did not curate directions.

reaction | equation | compartment | EC | gene rule | PMID
D-Arginine:2-oxoglutarate aminotransferase | D-argininium(1+) + a 2-oxocarboxylate <=> 5-guanidino-2-oxopentanoate + a D-amino acid | intracellular | 2.6.1.21 | KUM_0963 | -
D-Ornithine:2-oxoglutarate aminotransferase | D-ornithinium(1+) + a 2-oxocarboxylate <=> 5-amino-2-oxopentanoic acid zwitterion + a D-amino acid | intracellular | 2.6.1.21 | KUM_0963 | -
D-Ornithine:oxygen oxidoreductase (deaminating) | NH4(+) + 5-amino-2-oxopentanoic acid zwitterion + hydrogen peroxide <=> D-ornithinium(1+) + H2O + dioxygen | intracellular | 1.4.3.3 | KUM_0963 | -

Subsystem: D-Arginine and D-ornithine metabolism